AGORA2 Acinetobacter baumannii OIFC109: Fatty acid oxidation
Organism: Acinetobacter baumannii OIFC109
8 reactions and 10 genes.

reaction | equation | compartment | EC | gene rule | PMID
ACACT2r: acetyl-CoA C-acyltransferase (butanoyl-CoA) (r) | Acetyl-CoA + Butanoyl-CoA <=> 3-Oxohexanoyl-CoA + Coenzyme A | cytosol | 2.3.1.16 | (ACIN5109_RS10580 or ACIN5109_RS16085 or ACIN5109_RS19710 or ACIN5109_RS17865) or (ACIN5109_RS17865 or ACIN5109_RS19710 or ACIN5109_RS17020 or ACIN5109_RS05825 or ACIN5109_RS10580 or ACIN5109_RS16825 or ACIN5109_RS16085) | -
ACACT3r: acetyl-CoA C-acyltransferase (hexanoyl-CoA) (r) | Acetyl-CoA + Hexanoyl-CoA (n-C6:0CoA) <=> 3-Oxooctanoyl-CoA + Coenzyme A | cytosol | 2.3.1.16 | ACIN5109_RS16085 or ACIN5109_RS10580 or ACIN5109_RS17865 or ACIN5109_RS19710 | -
ACACT4r: acetyl-CoA C-acyltransferase (octanoyl-CoA) (r) | Acetyl-CoA + Octanoyl-CoA (n-C8:0CoA) <=> 3-Oxodecanoyl-CoA + Coenzyme A | cytosol | 2.3.1.16 | ACIN5109_RS10580 or ACIN5109_RS16085 or ACIN5109_RS17865 or ACIN5109_RS19710 | -
ACACT5r: acetyl-CoA C-acyltransferase (decanoyl-CoA) (r) | Acetyl-CoA + Decanoyl-CoA (n-C10:0CoA) <=> 3-Oxododecanoyl-CoA + Coenzyme A | cytosol | 2.3.1.16 | ACIN5109_RS17865 or ACIN5109_RS19710 or ACIN5109_RS10580 or ACIN5109_RS16085 | -
ACACT6r: acetyl-CoA C-acyltransferase (dodecanoyl-CoA) (r) | Acetyl-CoA + Dodecanoyl-CoA (n-C12:0CoA) <=> 3-Oxotetradecanoyl-CoA + Coenzyme A | cytosol | 2.3.1.16 | ACIN5109_RS17865 or ACIN5109_RS19710 or ACIN5109_RS16085 or ACIN5109_RS10580 | -
ACACT7r: acetyl-CoA C-acyltransferase (tetradecanoyl-CoA) (r) | Acetyl-CoA + Tetradecanoyl-CoA (n-C14:0CoA) <=> 3-oxopalmitoyl-CoA(4-) + Coenzyme A | cytosol | 2.3.1.16 | ACIN5109_RS16085 or ACIN5109_RS10580 or ACIN5109_RS17865 or ACIN5109_RS19710 | -
ACOATA: Acetyl Coenzyme A Acp Transacylase | acyl carrier protein + Acetyl-CoA <=> Acetyl-ACP + Coenzyme A | cytosol | 2.3.1.38 | unknown gene and ACIN5109_RS11775 | -
MCOATA: Malonyl Coenzyme A-Acp Transacylase | acyl carrier protein + Malonyl-CoA <=> Coenzyme A + Malonyl-[acyl-carrier protein] | cytosol | 2.3.1.85 | ACIN5109_RS22020 or ACIN5109_RS05450 | -

Genes: ACIN5109_RS10580, ACIN5109_RS16085, ACIN5109_RS19710, ACIN5109_RS17865, ACIN5109_RS17020, ACIN5109_RS05825, ACIN5109_RS16825, ACIN5109_RS11775, ACIN5109_RS22020, ACIN5109_RS05450